One subsystem of HOT1A3_Majority_nogap_model_SEED_model (wosnat/HOT1A3-model), a genome-scale metabolic model of an organism or community that the file does not name: 21 reactions and 22 genes.
The model file names no subsystems; reactions are grouped by the subsystem or pathway that their identifiers have in BiGG, VMH, KEGG or MetaCyc, so a group may be only a fragment of its pathway.

- H2O + Pheophorbide a => CO2 + Methanol + Pyropheophorbide a in the cytosol_0. pheophorbide-a hydrolase (decarboxylating) (EC 3.1.1.82), encoded by ACZ81_RS11900.
- 4 H+ + UroporphyrinogenI => 4 CO2 + CoproporphyrinogenI in the cytosol_0. Uroporphyrinogen I carboxy-lyase (EC 4.1.1.37), encoded by ACZ81_RS18340.
- ATP + (R)-1-Aminopropan-2-yl phosphate + Adenosylcobyric acid => ADP + Phosphate + H+ + Adenosyl cobinamide phosphate in the cytosol_0. adenosylcobyric acid:(R)-1-aminopropan-2-yl phosphate ligase (EC 6.3.1.10), encoded by ACZ81_RS15370.
- 2 5-Aminolevulinate => 2 H2O + H+ + Porphobilinogen in the cytosol_0. 5 aminolevulinate hydro lyase adding 5 aminolevulinate and cyclizing porphobilinogen forming (EC 4.2.1.24), encoded by ACZ81_RS02270.
- H2O + 4 Porphobilinogen => 4 NH3 + Hydroxymethylbilane in the cytosol_0. porphobilinogen 4 2 carboxyethyl 3 carboxymethylpyrrol 2 ylmethyltransferase hydrolysing (EC 2.5.1.61, 4.3.1.8), encoded by ACZ81_RS00520.
- Hydroxymethylbilane <=> H2O + UroporphyrinogenIII in the cytosol_0. Hydroxymethylbilane hydro-lyase(cyclizing) (EC 4.2.1.75), encoded by ACZ81_RS00515.
- 2 S-Adenosyl-L-methionine + UroporphyrinogenIII <=> 2 S-Adenosyl-homocysteine + H+ + Precorrin 2 in the cytosol_0. S-Adenosyl-L-methionine:uroporphyrin-III C-methyltransferase (EC 2.1.1.107), encoded by ACZ81_RS00510 or ACZ81_RS02910 or ACZ81_RS03125.
- S-Adenosyl-L-methionine + Cobalt-precorrin 6B <=> S-Adenosyl-homocysteine + H+ + Cobalt-precorrin 7 in the cytosol_0. rxn07588 (EC 2.1.1.-, 2.1.1.132), encoded by ACZ81_RS08365.
- NAD + Precorrin 2 <=> NADH + 2 H+ + Sirohydrochlorin in the cytosol_0. S-Adenosyl-L-methionine:uroporphyrin-III C-methyltransferase (EC 1.3.1.76), encoded by ACZ81_RS02910.
- 2 H+ + Siroheme <=> Sirohydrochlorin + Fe2+ in the cytosol_0. S-Adenosyl-L-methionine:uroporphyrin-III C-methyltransferase (EC 4.99.1.4), encoded by ACZ81_RS02910.
- Protoporphyrin + Fe2+ <=> Heme + 2 H+ in the cytosol_0. protoheme ferro lyase protoporphyrin forming (EC 4.99.1.1), encoded by ACZ81_RS18275.
- H2O + Heme + Farnesyldiphosphate => PPi + H+ + hemeO in the cytosol_0. protoheme IX farnesyltransferase (EC 2.5.1.-), encoded by ACZ81_RS18990 or ACZ81_RS19530.
- O2 + 4 H+ + 4 Fe2+ => 2 H2O + 4 fe3 in the cytosol_0. Fe(II):oxygen oxidoreductase (EC 1.16.3.1), encoded by ACZ81_RS10360 or ACZ81_RS10365.
- 4 H+ + UroporphyrinogenIII => 4 CO2 + CoproporphyrinogenIII in the cytosol_0. Uroporphyrinogen-III carboxy-lyase (EC 4.1.1.37), encoded by ACZ81_RS18340.
- 2 S-Adenosyl-L-methionine + CoproporphyrinogenIII => 2 CO2 + 2 L-Methionine + ProtoporphyrinogenIX + 2 5'-Deoxyadenosine in the cytosol_0. coproporphyrinogen III S adenosyl L methionine oxidoreductasedecarboxylating (EC 1.3.98.3, 1.3.99.22), encoded by ACZ81_RS11325 or ACZ81_RS04505.
- O2 + 2 H+ + CoproporphyrinogenIII => 2 H2O + 2 CO2 + ProtoporphyrinogenIX in the cytosol_0. Coproporphyrinogen:oxygen oxidoreductase(decarboxylating) (EC 1.3.3.3), encoded by ACZ81_RS00130.
- 5-Aminolevulinate <=> L-Glutamate1-semialdehyde in the cytosol_0. (S)-4-Amino-5-oxopentanoate 4,5-aminomutase (EC 5.4.3.8), encoded by ACZ81_RS01840.
- NADPH + H+ + L-Glutamyl-tRNA-Glu <=> NADP + L-Glutamate1-semialdehyde + tRNA-Glu in the cytosol_0. L glutamate semialdehyde NADP plus oxidoreductaseL glutamyl tRNAGlu forming (EC 1.2.1.70), encoded by ACZ81_RS07325.
- ATP + L-Glutamate + tRNA-Glu => PPi + AMP + H+ + L-Glutamyl-tRNA-Glu in the cytosol_0. L-Glutamate:tRNA(Glu) ligase (AMP-forming) (EC 6.1.1.17, 6.1.1.24), encoded by ACZ81_RS06785.
- ATP + H+ + Cobinamide => Triphosphate + Adenosyl cobinamide in the cytosol_0. ATP:cobinamide Cobeta-adenosyltransferase (EC 2.5.1.17), encoded by ACZ81_RS08145.
- ATP + 1-Aminopropan-2-ol + Adenosylcobyric acid => ADP + Phosphate + H+ + Adenosyl cobinamide in the cytosol_0. adenosylcobyric acid:(R)-1-aminopropan-2-ol ligase (ADP-forming) (EC 6.3.1.10), encoded by ACZ81_RS15370.

Subsystem: Porphyrin and chlorophyll metabolism